iMM904 (mtefagh/sparseQFCA.jl): Reactions with no subsystem (part 1 of 5)
Organism: Saccharomyces cerevisiae S288C
79 reactions and 118 genes.

reaction | equation | compartment | EC | gene rule | PMID
Xanthine exchange | 4.75914 H2O [extracellular space] + Xanthine [cytosol] + 0.0475914 Zymosterol ester yeast specific C1694H2993O101 [extracellular space] → 4.75914 H+ [extracellular space] + 0.0951827 Hexadecanoate (n-C16:0) [extracellular space] + 3.11723 Hexadecenoate (n-C16:1) [extracellular space] + 0.0475914 Hexacosanoate n C260 C26H51O2 [extracellular space] + 0.142774 Octadecanoate (n-C18:0) [extracellular space] + 1.28497 Octadecenoate (n-C18:1) [extracellular space] + 0.071387 Tetradecanoate (n-C14:0) [extracellular space] + 0.0475914 Zymosterol C27H44O [extracellular space] | several | - | YEH2 | -
Sulfate exchange | 4.30806 GTP C10H12N5O14P3 [cytosol] + 32.1574 H2O [extracellular space] + 2.45776 5-Phospho-alpha-D-ribose 1-diphosphate [cytosol] + 4.30806 Uridine [cytosol] + 2.45776 Xanthine [cytosol] + 0.321574 Zymosterol ester yeast specific C1694H2993O101 [extracellular space] ⇌ 4.30806 GDP C10H12N5O11P2 [cytosol] + 4.30806 H+ [cytosol] + 32.1574 H+ [extracellular space] + 0.643148 Hexadecanoate (n-C16:0) [extracellular space] + 21.0631 Hexadecenoate (n-C16:1) [extracellular space] + 0.321574 Hexacosanoate n C260 C26H51O2 [extracellular space] + 0.964722 Octadecanoate (n-C18:0) [extracellular space] + 8.6825 Octadecenoate (n-C18:1) [extracellular space] + 2.45776 Diphosphate [cytosol] + Sulfate [cytosol] + 0.482361 Tetradecanoate (n-C14:0) [extracellular space] + 4.30806 UMP C9H11N2O9P [cytosol] + 2.45776 Xanthosine 5'-phosphate [cytosol] + 0.321574 Zymosterol C27H44O [extracellular space] | several | - | SUL2 and URK1 and XPT1 and YEH2 | -
2DDA7Ptm | 1.26218e-31 1 2 Diacylglycerol yeast specific C3540H6644O500 [cytosol] + 0.01 1 Acyl sn glycerol 3 phosphate C1920H3622O700P100 [cytosol] + 6.74987 3-(4-Hydroxyphenyl)pyruvate [cytosol] + 2 3-Methyl-2-oxobutanoate [cytosol] + (S)-3-Methyl-2-oxopentanoate [cytosol] + 4 4 dimethylcholesta 8 14 24 trienol C29H46O [cytosol] + 4-Methyl-2-oxopentanoate [cytosol] + 6-phospho-D-glucono-1,5-lactone [cytosol] + L 2 Aminoadipate 6 semialdehyde C6H11NO3 [cytosol] + N1-Acetylspermidine [cytosol] + Acetaldehyde [cytosol] + 3 Acetyl-CoA [cytosol] + O Acetylcarnitine C9H17NO4 [mitochondrion] + R Acetoin C4H8O2 [cytosol] + 1 2-Oxoglutarate [mitochondrion] + L-Asparagine [cytosol] + L-Aspartate [cytosol] + 18.9503 ATP C10H12N5O13P3 [cytosol] + 13.8776 ATP C10H12N5O13P3 [nucleus] + Citrate [mitochondrion] + DADP C10H12N5O9P2 [cytosol] + 0.02 Decanoyl-CoA (n-C10:0CoA) [cytosol] + 0.06 Dodecanoyl-CoA (n-C12:0CoA) [cytosol] + D-Erythrose 4-phosphate [cytosol] + Ergosta 5 7 22 24 28 tetraen 3beta ol C28H42O [cytosol] + Ethanol [cytosol] + D-Fructose 6-phosphate [cytosol] + FAD [mitochondrion] + Fecosterol C28H46O [cytosol] + L-Glutamine [cytosol] + L-Glutamate 5-semialdehyde [cytosol] + 7.74987 L-Glutamate [cytosol] + Glycerol 3-phosphate [mitochondrion] + Glycerol [cytosol] + 1 GTP C10H12N5O14P3 [cytosol] + 294.514 H2O [cytosol] + 91.8411 H2O [extracellular space] + 2 H2O [mitochondrion] + H2O [vacuole] + 7.90846 H+ [mitochondrion] + H+ [endoplasmic reticulum] + 1.54818 H+ [vacuole] + 32.9289 Hexadecenoyl-CoA (n-C16:1CoA) [cytosol] + 0.500136 Hexacosanoyl CoA n C260CoA C47H82N7O17P3S [cytosol] + Isoamyl alcohol C5H12O [cytosol] + Isobutyl alcohol C4H10O [cytosol] + Indole 3 ethanol C10H11NO [cytosol] + 5,10-Methylenetetrahydrofolate [cytosol] + 2 Methylglyoxal [cytosol] + 9.2223 NAD+ [cytosol] + 2 NAD+ [mitochondrion] + 17 NADPH [cytosol] + 10.9085 NADPH [mitochondrion] + NADPH [endoplasmic reticulum] + Ammonium [mitochondrion] + 10 O2 [cytosol] + 0.09 Octadecynoyl CoA n C182CoA C39H62N7O17P3S [cytosol] + 13.7437 Octadecenoyl-CoA (n-C18:1CoA) [cytosol] + (R)-Pantoate [cytosol] + 2 Phosphoenolpyruvate [cytosol] + Phenylpyruvate [cytosol] + 1.27027 Palmitoyl-CoA (n-C16:0CoA) [cytosol] + 1-(5-Phosphoribosyl)-5-[(5-phosphoribosylamino)methylideneamino]imidazole-4-carboxamide [cytosol] + 223.645 5-Phospho-alpha-D-ribose 1-diphosphate [cytosol] + Putrescine [cytosol] + Pyruvate [cytosol] + Quinolinate [cytosol] + Sulfite [cytosol] + Spermidine [cytosol] + 1.55041 Stearoyl-CoA (n-C18:0CoA) [cytosol] + 0.850204 Tetradecanoyl-CoA (n-C14:0CoA) [cytosol] + 1.33758e-15 L-Threonine [cytosol] + 10.9085 Oxidized thioredoxin [mitochondrion] + 1.92087e-17 Reduced thioredoxin [cytosol] + Trehalose [cytosol] + 24.0169 L-Tryptophan [cytosol] + 13.8776 UMP C9H11N2O9P [nucleus] + 6.46099e-17 Uracil [cytosol] + 46.8747 Uridine [extracellular space] + 10.7271 UTP C9H11N2O15P3 [cytosol] + 8.41283e-12 L-Valine [mitochondrion] + 222.645 Xanthine [cytosol] + 3.58957e-19 Xanthosine [extracellular space] + 3.57929e-14 D-Xylose [extracellular space] + 15.8841 Xylitol C5H12O5 [extracellular space] + 2.28047 Zymosterol ester yeast specific C1694H2993O101 [cytosol] + 0.918411 Zymosterol ester yeast specific C1694H2993O101 [extracellular space] ⇌ 1-Pyrroline-5-carboxylate [mitochondrion] + 2-Dehydropantoate [cytosol] + 2 methylbutyraldehyde C5H10O [cytosol] + 2 methylpropanal C4H8O [cytosol] + 1.33758e-15 2-Oxobutanoate [cytosol] + 3 Methylbutanal C5H10O [cytosol] + 8.41283e-12 3-Methyl-2-oxobutanoate [mitochondrion] + 4-Aminobutanoate [cytosol] + L 2 Aminoadipate C6H10NO4 [cytosol] + L Kynurenine C10H12N2O3 [cytosol] + Acetate [cytosol] + Acetaldehyde [mitochondrion] + Acetic ester C4H8O2 [cytosol] + 17.9503 ADP C10H12N5O10P2 [cytosol] + 13.8776 ADP C10H12N5O10P2 [nucleus] + 7.74987 2-Oxoglutarate [cytosol] + AMP C10H12N5O7P [cytosol] + L-Asparagine [extracellular space] + L-Aspartate 4-semialdehyde [cytosol] + Chorismate [cytosol] + Citrate [cytosol] + 9 CO2 [cytosol] + CO2 [mitochondrion] + 54.0136 CoA [cytosol] + L-Carnitine [mitochondrion] + DAMP C10H12N5O6P [cytosol] + Dihydroxyacetone phosphate [mitochondrion] + 1.92087e-17 DUTP C9H11N2O14P3 [cytosol] + Ergosterol C28H44O [cytosol] + Ergosta 5 7 24 28 trienol C28H44O [cytosol] + FADH2 [mitochondrion] + Formate [cytosol] + D-Glucosamine 6-phosphate [cytosol] + 1 GDP C10H12N5O11P2 [cytosol] + 2 D-Glucose [vacuole] + L-Glutamate 5-phosphate [cytosol] + 8.41283e-12 L-Glutamate [mitochondrion] + Glycerol [extracellular space] + 2 Hydrogen peroxide [cytosol] + Hydrogen sulfide [cytosol] + 331.093 H+ [cytosol] + 67.9834 H+ [extracellular space] + 5.56121 Hexadecanoate (n-C16:0) [cytosol] + 1.83682 Hexadecanoate (n-C16:0) [extracellular space] + 182.13 Hexadecenoate (n-C16:1) [cytosol] + 60.1559 Hexadecenoate (n-C16:1) [extracellular space] + 2.7806 Hexacosanoate n C260 C26H51O2 [cytosol] + 0.918411 Hexacosanoate n C260 C26H51O2 [extracellular space] + Isoamyl acetate C7H14O2 [cytosol] + Isobutyl acetate C6H12O2 [cytosol] + Indole 3 acetaldehyde C10H9NO [cytosol] + D-Lactate [cytosol] + L-Lactate [cytosol] + L-Lysine [cytosol] + 9.2223 NADH [cytosol] + 2 NADH [mitochondrion] + 17 NADP+ [cytosol] + 10.9085 NADP+ [mitochondrion] + NADP+ [endoplasmic reticulum] + 2 Ammonium [cytosol] + Nicotinate D-ribonucleotide [cytosol] + 8.34181 Octadecanoate (n-C18:0) [cytosol] + 2.75523 Octadecanoate (n-C18:0) [extracellular space] + 75.0763 Octadecenoate (n-C18:1) [cytosol] + 24.7971 Octadecenoate (n-C18:1) [extracellular space] + 0.01 Phosphatidate yeast specific C3540H6544O800P100 [cytosol] + Phenylacetaldehyde [cytosol] + 25.4541 Phosphate [cytosol] + Phosphate [mitochondrion] + (R)-Pantothenate [cytosol] + 224.645 Diphosphate [cytosol] + 5-[(5-phospho-1-deoxyribulos-1-ylamino)methylideneamino]-1-(5-phosphoribosyl)imidazole-4-carboxamide [cytosol] + Putrescine [extracellular space] + Pyruvate [extracellular space] + D-Ribulose 5-phosphate [cytosol] + Spermidine [extracellular space] + 5,6,7,8-Tetrahydrofolate [cytosol] + 1.92087e-17 Oxidized thioredoxin [cytosol] + 10.9085 Reduced thioredoxin [mitochondrion] + 1.26218e-31 Triglyceride yeast specific C5160H9566O600 [cytosol] + 22.0169 L-Tryptophan [extracellular space] + 4.17091 Tetradecanoate (n-C14:0) [cytosol] + 1.37762 Tetradecanoate (n-C14:0) [extracellular space] + 4.20169 L-Tyrosine [cytosol] + 2.54818 L-Tyrosine [vacuole] + UDP C9H11N2O12P2 [cytosol] + 13.8776 UDP C9H11N2O12P2 [nucleus] + 23.453 UMP C9H11N2O9P [cytosol] + 33.1488 Uridine [cytosol] + 1.98772e-16 L-Valine [cytosol] + 2.66454e-15 Xanthine [extracellular space] + 222.645 Xanthosine 5'-phosphate [cytosol] + 3.58957e-19 Xanthosine [cytosol] + 2.22436 D-Xylulose 5-phosphate [cytosol] + 3.57331e-14 D-Xylose [cytosol] + 11.6618 Xylitol C5H12O5 [cytosol] + 1.99794 D-Xylulose [cytosol] + 2.28047 Zymosterol C27H44O [cytosol] + 1.91841 Zymosterol C27H44O [extracellular space] | several | - | PDC5 and PDC5 and ARO10 and SLC1 and ALD2 and HOM2 and DIP5 and HOM3 and BDH1 and ERG24 and ERG4 and ERG26 and ERG26 and ERG27 and ERG27 and ERG25 and ERG25 and ERG3 and ERG2 and ARO2 and CTP1 and CAT2 and ARO3 and ARO1 and ARO1 and BNA3 and GUT2 and YMR085W and PRO1 and FPS1 and GLO2 and GND1 and LYS4 and LYS12 and PDC5 and GRE2 and GLO1 and ECM31 and POS5 and BNA6 and ATF1 and ATF1 and ATF1 and PRO3 and PAN6 and SOL1 and FMS1 and PDC5 and HIS6 and PUT1 and ARO1 and TPO5 and TRX1 and LYS9 and LYS1 and ARO1 and ARO1 and TPO5 and MET5 and SRY1 and TRX3 and TRR2 and ATH1 and DGA1 and BNA2 and ARO9 and TAT2 and AAT2 and AVT1 and URA6 and URA6 and FUR1 and URK1 and URK1 and FUI1 and YND1 and BAT2 and BAT1 and XPT1 and XKS1 and GRE3 and XYL2 and ARE1 and YEH1 and YEH2 and AUS1 | -
ASPt2n | 1.67684e-15 1 2 Diacylglycerol yeast specific C3540H6644O500 [cytosol] + 301.386 3-(4-Hydroxyphenyl)pyruvate [cytosol] + 5.39069e-16 3-Methyl-2-oxobutanoate [cytosol] + 45.8087 2-Oxoglutarate [mitochondrion] + 6.56367 ATP C10H12N5O13P3 [cytosol] + 2.03143 ATP C10H12N5O13P3 [nucleus] + 3.35369e-15 Decanoyl-CoA (n-C10:0CoA) [cytosol] + 1.00611e-14 Dodecanoyl-CoA (n-C12:0CoA) [cytosol] + 301.386 L-Glutamate [cytosol] + 6.59577e-14 GTP C10H12N5O14P3 [cytosol] + 1.39845 H2O [cytosol] + 9.9476e-14 H2O [extracellular space] + 0.546936 H+ [extracellular space] + 1.6162 H+ [mitochondrion] + 27.9558 H+ [vacuole] + Bicarbonate [cytosol] + 24.6149 Hexadecenoyl-CoA (n-C16:1CoA) [cytosol] + 0.3758 Hexacosanoyl CoA n C260CoA C47H82N7O17P3S [cytosol] + 1.45145 NAD+ [cytosol] + 1.13333e-17 NADPH [cytosol] + 1.6162 NADPH [mitochondrion] + 1.50916e-14 Octadecynoyl CoA n C182CoA C39H62N7O17P3S [cytosol] + 10.1466 Octadecenoyl-CoA (n-C18:1CoA) [cytosol] + 0.7516 Palmitoyl-CoA (n-C16:0CoA) [cytosol] + 317.494 5-Phospho-alpha-D-ribose 1-diphosphate [cytosol] + 1.1274 Stearoyl-CoA (n-C18:0CoA) [cytosol] + 0.5637 Tetradecanoyl-CoA (n-C14:0CoA) [cytosol] + 4.79408e-15 L-Threonine [cytosol] + 1.6162 Oxidized thioredoxin [mitochondrion] + 4.54037e-11 L-Tryptophan [cytosol] + 2.03143 UMP C9H11N2O9P [nucleus] + 5.10178e-15 Uracil [cytosol] + 0.579286 Uridine [cytosol] + 0.546936 Uridine [extracellular space] + 1.19922 UTP C9H11N2O15P3 [cytosol] + 45.8087 L-Valine [mitochondrion] + 394.867 Xanthine [cytosol] + 2.67084e-18 Xanthosine [extracellular space] + 2.06915e-17 D-Xylose [extracellular space] + 0.975557 Xylitol C5H12O5 [cytosol] + 0.475893 Xylitol C5H12O5 [extracellular space] + 3.986 D-Xylulose [cytosol] + 0.3758 Zymosterol C27H44O [cytosol] + 9.9476e-16 Zymosterol ester yeast specific C1694H2993O101 [extracellular space] ⇌ 4.79408e-15 2-Oxobutanoate [cytosol] + 45.8087 3-Methyl-2-oxobutanoate [mitochondrion] + 6.56367 ADP C10H12N5O10P2 [cytosol] + 2.03143 ADP C10H12N5O10P2 [nucleus] + 301.386 2-Oxoglutarate [cytosol] + CO2 [cytosol] + 37.58 CoA [cytosol] + 6.59577e-14 GDP C10H12N5O11P2 [cytosol] + 45.8087 L-Glutamate [mitochondrion] + 37.9163 H+ [cytosol] + 3.34012e-12 Hexadecanoate (n-C16:0) [cytosol] + 1.98952e-15 Hexadecanoate (n-C16:0) [extracellular space] + 1.09389e-10 Hexadecenoate (n-C16:1) [cytosol] + 6.51568e-14 Hexadecenoate (n-C16:1) [extracellular space] + 1.67006e-12 Hexacosanoate n C260 C26H51O2 [cytosol] + 9.9476e-16 Hexacosanoate n C260 C26H51O2 [extracellular space] + 1.45145 NADH [cytosol] + 1.13333e-17 NADP+ [cytosol] + 1.6162 NADP+ [mitochondrion] + 4.79408e-15 Ammonium [cytosol] + 5.01018e-12 Octadecanoate (n-C18:0) [cytosol] + 2.98428e-15 Octadecanoate (n-C18:0) [extracellular space] + 4.50916e-11 Octadecenoate (n-C18:1) [cytosol] + 2.68585e-14 Octadecenoate (n-C18:1) [extracellular space] + 2.39845 Phosphate [cytosol] + 317.494 Diphosphate [cytosol] + 1.6162 Reduced thioredoxin [mitochondrion] + 1.67684e-15 Triglyceride yeast specific C5160H9566O600 [cytosol] + 4.54037e-11 L-Tryptophan [extracellular space] + 2.50509e-12 Tetradecanoate (n-C14:0) [cytosol] + 1.49214e-15 Tetradecanoate (n-C14:0) [extracellular space] + 273.43 L-Tyrosine [cytosol] + 27.9558 L-Tyrosine [vacuole] + 2.03143 UDP C9H11N2O12P2 [nucleus] + 2.32545 UMP C9H11N2O9P [cytosol] + 5.39069e-16 L-Valine [cytosol] + 77.3731 Xanthine [extracellular space] + 317.494 Xanthosine 5'-phosphate [cytosol] + 2.67084e-18 Xanthosine [cytosol] + 5.43745 D-Xylulose 5-phosphate [cytosol] + 9.35822e-18 D-Xylose [cytosol] + 1.42899e-14 Zymosterol C27H44O [extracellular space] + 0.3758 Zymosterol ester yeast specific C1694H2993O101 [cytosol] | several | - | SRY1 and TRX3 and TRR2 and DGA1 and TAT2 and AAT2 and AVT1 and URA6 and FUR1 and URK1 and URK1 and FUI1 and YND1 and BAT2 and BAT1 and XPT1 and XKS1 and GRE3 and XYL2 and ARE1 and YEH1 and YEH2 and AUS1 | -
4ABZt | 1.19327e-16 1 2 Diacylglycerol yeast specific C3540H6644O500 [cytosol] + 8.13419 3-(4-Hydroxyphenyl)pyruvate [cytosol] + 3.54533e-17 3-Methyl-2-oxobutanoate [cytosol] + 1364.16 2-Oxoglutarate [mitochondrion] + 21.8764 ATP C10H12N5O13P3 [cytosol] + 8.88178e-16 ATP C10H12N5O13P3 [nucleus] + Chorismate [cytosol] + 2.38654e-16 Decanoyl-CoA (n-C10:0CoA) [cytosol] + 7.15962e-16 Dodecanoyl-CoA (n-C12:0CoA) [cytosol] + L-Glutamine [cytosol] + 7.13419 L-Glutamate [cytosol] + 1.36371e-14 GTP C10H12N5O14P3 [cytosol] + 1574.59 H2O [cytosol] + 53.9566 H2O [extracellular space] + 4.57175 H+ [mitochondrion] + 9.71196 H+ [vacuole] + 7.91704 Hexadecenoyl-CoA (n-C16:1CoA) [cytosol] + 0.120871 Hexacosanoyl CoA n C260CoA C47H82N7O17P3S [cytosol] + 4.00026 NAD+ [cytosol] + NADPH [cytosol] + 4.57175 NADPH [mitochondrion] + 1.07394e-15 Octadecynoyl CoA n C182CoA C39H62N7O17P3S [cytosol] + 3.26351 Octadecenoyl-CoA (n-C18:1CoA) [cytosol] + 0.241742 Palmitoyl-CoA (n-C16:0CoA) [cytosol] + 347.27 5-Phospho-alpha-D-ribose 1-diphosphate [cytosol] + 0.362613 Stearoyl-CoA (n-C18:0CoA) [cytosol] + 0.181306 Tetradecanoyl-CoA (n-C14:0CoA) [cytosol] + 1.97215e-31 L-Threonine [cytosol] + 4.57175 Oxidized thioredoxin [mitochondrion] + 45.4757 L-Tryptophan [cytosol] + 1.57777 L-Tyrosine [cytosol] + 8.88178e-16 UMP C9H11N2O9P [nucleus] + 4.46382e-17 Uracil [cytosol] + 12.5869 Uridine [cytosol] + 8.10781 Uridine [extracellular space] + 157.664 UTP C9H11N2O15P3 [cytosol] + 1364.16 L-Valine [mitochondrion] + 376.797 Xanthine [cytosol] + 40.5714 Xanthosine [extracellular space] + 1 D-Xylose [cytosol] + 7.47899e-15 D-Xylose [extracellular space] + 13.8872 Xylitol C5H12O5 [extracellular space] + 12.4718 Zymosterol ester yeast specific C1694H2993O101 [cytosol] + 0.539566 Zymosterol ester yeast specific C1694H2993O101 [extracellular space] ⇌ 1.97215e-31 2-Oxobutanoate [cytosol] + 1364.16 3-Methyl-2-oxobutanoate [mitochondrion] + 21.8764 ADP C10H12N5O10P2 [cytosol] + 8.88178e-16 ADP C10H12N5O10P2 [nucleus] + 8.13419 2-Oxoglutarate [cytosol] + 12.0871 CoA [cytosol] + 1.36371e-14 GDP C10H12N5O11P2 [cytosol] + 1364.16 L-Glutamate [mitochondrion] + 1613.38 H+ [cytosol] + 50.7531 H+ [extracellular space] + 25.1853 Hexadecanoate (n-C16:0) [cytosol] + 1.07913 Hexadecanoate (n-C16:0) [extracellular space] + 824.817 Hexadecenoate (n-C16:1) [cytosol] + 35.3416 Hexadecenoate (n-C16:1) [extracellular space] + 12.5926 Hexacosanoate n C260 C26H51O2 [cytosol] + 0.539566 Hexacosanoate n C260 C26H51O2 [extracellular space] + 4.00026 NADH [cytosol] + NADP+ [cytosol] + 4.57175 NADP+ [mitochondrion] + 1.97215e-31 Ammonium [cytosol] + 37.7779 Octadecanoate (n-C18:0) [cytosol] + 1.6187 Octadecanoate (n-C18:0) [extracellular space] + 340.001 Octadecenoate (n-C18:1) [cytosol] + 14.5683 Octadecenoate (n-C18:1) [extracellular space] + 315.329 Phosphate [cytosol] + 347.27 Diphosphate [cytosol] + Pyruvate [cytosol] + 4.57175 Reduced thioredoxin [mitochondrion] + 1.19327e-16 Triglyceride yeast specific C5160H9566O600 [cytosol] + 45.4757 L-Tryptophan [extracellular space] + 18.8889 Tetradecanoate (n-C14:0) [cytosol] + 0.80935 Tetradecanoate (n-C14:0) [extracellular space] + 9.71196 L-Tyrosine [vacuole] + 8.88178e-16 UDP C9H11N2O12P2 [nucleus] + 178.359 UMP C9H11N2O9P [cytosol] + 3.54533e-17 L-Valine [cytosol] + 29.5266 Xanthine [extracellular space] + 347.27 Xanthosine 5'-phosphate [cytosol] + 40.5714 Xanthosine [cytosol] + 1.18165 D-Xylulose 5-phosphate [cytosol] + 10.887 Xylitol C5H12O5 [cytosol] + 2.81861 D-Xylulose [cytosol] + 12.4718 Zymosterol C27H44O [cytosol] + 0.539566 Zymosterol C27H44O [extracellular space] | several | - | ABZ2 and ABZ1 and SRY1 and TRX3 and TRR2 and DGA1 and TAT2 and AAT2 and AVT1 and URA6 and FUR1 and URK1 and URK1 and FUI1 and YND1 and BAT2 and BAT1 and XPT1 and XKS1 and GRE3 and XYL2 and ARE1 and YEH1 and YEH2 and AUS1 | -
ACONT3m | 1.57167e-16 1 2 Diacylglycerol yeast specific C3540H6644O500 [cytosol] + 2-Oxobutanoate [mitochondrion] + 6.5499 3-(4-Hydroxyphenyl)pyruvate [cytosol] + 3.33658e-17 3-Methyl-2-oxobutanoate [cytosol] + 1209.62 2-Oxoglutarate [mitochondrion] + 70965.9 ATP C10H12N5O13P3 [cytosol] + 3.32773 ATP C10H12N5O13P3 [nucleus] + 3.14333e-16 Decanoyl-CoA (n-C10:0CoA) [cytosol] + 9.43e-16 Dodecanoyl-CoA (n-C12:0CoA) [cytosol] + 6.5499 L-Glutamate [cytosol] + 1.39138e-14 GTP C10H12N5O14P3 [cytosol] + 3738.56 H2O [cytosol] + 146.278 H2O [extracellular space] + H2O [mitochondrion] + 6.21849 H+ [mitochondrion] + 7.43289 H+ [vacuole] + 6.18067 Hexadecenoyl-CoA (n-C16:1CoA) [cytosol] + 0.0943614 Hexacosanoyl CoA n C260CoA C47H82N7O17P3S [cytosol] + 0.594782 NAD+ [cytosol] + NAD+ [mitochondrion] + 7.16409e-15 NADPH [cytosol] + 7.21849 NADPH [mitochondrion] + Oxaloacetate [mitochondrion] + 1.4145e-15 Octadecynoyl CoA n C182CoA C39H62N7O17P3S [cytosol] + 2.54776 Octadecenoyl-CoA (n-C18:1CoA) [cytosol] + 0.188723 Palmitoyl-CoA (n-C16:0CoA) [cytosol] + 80.0392 5-Phospho-alpha-D-ribose 1-diphosphate [cytosol] + 0.283084 Stearoyl-CoA (n-C18:0CoA) [cytosol] + 0.141542 Tetradecanoyl-CoA (n-C14:0CoA) [cytosol] + 3.84146e-16 L-Threonine [cytosol] + 7.21849 Oxidized thioredoxin [mitochondrion] + 82.1396 L-Tryptophan [cytosol] + 0.882991 L-Tyrosine [cytosol] + 3.32773 UMP C9H11N2O9P [nucleus] + 3.89005e-18 Uracil [cytosol] + 70949.5 Uridine [cytosol] + 10.8978 Uridine [extracellular space] + 13.1221 UTP C9H11N2O15P3 [cytosol] + 1209.62 L-Valine [mitochondrion] + 101.658 Xanthine [cytosol] + 7.78613e-19 Xanthosine [extracellular space] + 3.48013e-15 D-Xylose [cytosol] + 3.68395e-15 D-Xylose [extracellular space] + 2.61761 Xylitol C5H12O5 [extracellular space] + 4.84267 D-Xylulose [cytosol] + 37.0288 Zymosterol ester yeast specific C1694H2993O101 [cytosol] + 1.46278 Zymosterol ester yeast specific C1694H2993O101 [extracellular space] ⇌ 3.84146e-16 2-Oxobutanoate [cytosol] + 1209.62 3-Methyl-2-oxobutanoate [mitochondrion] + 70965.9 ADP C10H12N5O10P2 [cytosol] + 3.32773 ADP C10H12N5O10P2 [nucleus] + 6.5499 2-Oxoglutarate [cytosol] + CO2 [mitochondrion] + 9.43614 CoA [cytosol] + 1.39138e-14 GDP C10H12N5O11P2 [cytosol] + 1209.62 L-Glutamate [mitochondrion] + 74641.2 H+ [cytosol] + 217.519 H+ [extracellular space] + 74.2463 Hexadecanoate (n-C16:0) [cytosol] + 2.92555 Hexadecanoate (n-C16:0) [extracellular space] + 2431.57 Hexadecenoate (n-C16:1) [cytosol] + 95.8119 Hexadecenoate (n-C16:1) [extracellular space] + 37.1232 Hexacosanoate n C260 C26H51O2 [cytosol] + 1.46278 Hexacosanoate n C260 C26H51O2 [extracellular space] + 0.594782 NADH [cytosol] + NADH [mitochondrion] + 7.16409e-15 NADP+ [cytosol] + 7.21849 NADP+ [mitochondrion] + 3.84146e-16 Ammonium [cytosol] + 111.37 Octadecanoate (n-C18:0) [cytosol] + 4.38833 Octadecanoate (n-C18:0) [extracellular space] + 1002.33 Octadecenoate (n-C18:1) [cytosol] + 39.495 Octadecenoate (n-C18:1) [extracellular space] + 26.2442 Phosphate [cytosol] + 80.0392 Diphosphate [cytosol] + Pyruvate [mitochondrion] + Succinate [mitochondrion] + 7.21849 Reduced thioredoxin [mitochondrion] + 1.57167e-16 Triglyceride yeast specific C5160H9566O600 [cytosol] + 82.1396 L-Tryptophan [extracellular space] + 55.6848 Tetradecanoate (n-C14:0) [cytosol] + 2.19416 Tetradecanoate (n-C14:0) [extracellular space] + 7.43289 L-Tyrosine [vacuole] + 3.32773 UDP C9H11N2O12P2 [nucleus] + 70973.6 UMP C9H11N2O9P [cytosol] + 3.33658e-17 L-Valine [cytosol] + 21.6193 Xanthine [extracellular space] + 80.0392 Xanthosine 5'-phosphate [cytosol] + 7.78613e-19 Xanthosine [cytosol] + 5.43745 D-Xylulose 5-phosphate [cytosol] + 2.02283 Xylitol C5H12O5 [cytosol] + 37.0288 Zymosterol C27H44O [cytosol] + 1.46278 Zymosterol C27H44O [extracellular space] | several | - | PDH1 and ICL2 and CIT3 and SRY1 and TRX3 and TRR2 and DGA1 and TAT2 and AAT2 and AVT1 and URA6 and FUR1 and URK1 and URK1 and FUI1 and YND1 and BAT2 and BAT1 and XPT1 and XKS1 and GRE3 and XYL2 and ARE1 and YEH1 and YEH2 and AUS1 | -
AP4AH | 2.05622e-15 1 2 Diacylglycerol yeast specific C3540H6644O500 [cytosol] + 3.1081 3-(4-Hydroxyphenyl)pyruvate [cytosol] + 3.93362e-16 3-Methyl-2-oxobutanoate [cytosol] + 45.8087 2-Oxoglutarate [mitochondrion] + 10.379 ATP C10H12N5O13P3 [cytosol] + 14.22 ATP C10H12N5O13P3 [nucleus] + 4.11244e-15 Decanoyl-CoA (n-C10:0CoA) [cytosol] + 1.23373e-14 Dodecanoyl-CoA (n-C12:0CoA) [cytosol] + 3.1081 L-Glutamate [cytosol] + 1.2937e-14 GTP C10H12N5O14P3 [cytosol] + 579.122 H2O [cytosol] + 51.8057 H2O [extracellular space] + 29.3606 H+ [mitochondrion] + 60.037 H+ [vacuole] + 13.9482 Hexadecenoyl-CoA (n-C16:1CoA) [cytosol] + 0.212949 Hexacosanoyl CoA n C260CoA C47H82N7O17P3S [cytosol] + 0.79934 NAD+ [cytosol] + 1.97903e-17 NADPH [cytosol] + 29.3606 NADPH [mitochondrion] + 1.8506e-14 Octadecynoyl CoA n C182CoA C39H62N7O17P3S [cytosol] + 5.74962 Octadecenoyl-CoA (n-C18:1CoA) [cytosol] + 0.425898 Palmitoyl-CoA (n-C16:0CoA) [cytosol] + 966.197 5-Phospho-alpha-D-ribose 1-diphosphate [cytosol] + 0.638847 Stearoyl-CoA (n-C18:0CoA) [cytosol] + 0.319424 Tetradecanoyl-CoA (n-C14:0CoA) [cytosol] + 3.2521e-16 L-Threonine [cytosol] + 29.3606 Oxidized thioredoxin [mitochondrion] + 6.25024 L-Tryptophan [cytosol] + 56.9289 L-Tyrosine [cytosol] + 14.22 UMP C9H11N2O9P [nucleus] + 2.72304e-17 Uracil [cytosol] + 33.2586 Uridine [extracellular space] + 5.68434e-14 UTP C9H11N2O15P3 [cytosol] + 45.8087 L-Valine [mitochondrion] + 966.792 Xanthine [cytosol] + 6.06989e-20 Xanthosine [extracellular space] + 1.24094e-14 D-Xylose [extracellular space] + 10.227 Xylitol C5H12O5 [extracellular space] + 4.63811 D-Xylulose [cytosol] + 5.56827 Zymosterol ester yeast specific C1694H2993O101 [cytosol] + 0.518057 Zymosterol ester yeast specific C1694H2993O101 [extracellular space] ⇌ 3.2521e-16 2-Oxobutanoate [cytosol] + 45.8087 3-Methyl-2-oxobutanoate [mitochondrion] + 10.379 ADP C10H12N5O10P2 [cytosol] + 14.22 ADP C10H12N5O10P2 [nucleus] + 3.1081 2-Oxoglutarate [cytosol] + 21.2949 CoA [cytosol] + 1.2937e-14 GDP C10H12N5O11P2 [cytosol] + 45.8087 L-Glutamate [mitochondrion] + 676.346 H+ [cytosol] + 24.7974 H+ [extracellular space] + 11.5624 Hexadecanoate (n-C16:0) [cytosol] + 1.03611 Hexadecanoate (n-C16:0) [extracellular space] + 378.67 Hexadecenoate (n-C16:1) [cytosol] + 33.9328 Hexadecenoate (n-C16:1) [extracellular space] + 5.78122 Hexacosanoate n C260 C26H51O2 [cytosol] + 0.518057 Hexacosanoate n C260 C26H51O2 [extracellular space] + 0.79934 NADH [cytosol] + 1.97903e-17 NADP+ [cytosol] + 29.3606 NADP+ [mitochondrion] + 3.2521e-16 Ammonium [cytosol] + 17.3437 Octadecanoate (n-C18:0) [cytosol] + 1.55417 Octadecanoate (n-C18:0) [extracellular space] + 156.093 Octadecenoate (n-C18:1) [cytosol] + 13.9875 Octadecenoate (n-C18:1) [extracellular space] + 1 Phosphate [cytosol] + 966.197 Diphosphate [cytosol] + 29.3606 Reduced thioredoxin [mitochondrion] + 2.05622e-15 Triglyceride yeast specific C5160H9566O600 [cytosol] + 6.25024 L-Tryptophan [extracellular space] + 8.67183 Tetradecanoate (n-C14:0) [cytosol] + 0.777086 Tetradecanoate (n-C14:0) [extracellular space] + 60.037 L-Tyrosine [vacuole] + 14.22 UDP C9H11N2O12P2 [nucleus] + 3.94154 UMP C9H11N2O9P [cytosol] + 29.3171 Uridine [cytosol] + 3.93362e-16 L-Valine [cytosol] + 0.595806 Xanthine [extracellular space] + 966.197 Xanthosine 5'-phosphate [cytosol] + 6.06989e-20 Xanthosine [cytosol] + 5.43745 D-Xylulose 5-phosphate [cytosol] + 1.23896e-14 D-Xylose [cytosol] + 9.42765 Xylitol C5H12O5 [cytosol] + 5.56827 Zymosterol C27H44O [cytosol] + 0.518057 Zymosterol C27H44O [extracellular space] | several | - | HNT2 and APA2 and SRY1 and TRX3 and TRR2 and DGA1 and TAT2 and AAT2 and AVT1 and URA6 and FUR1 and URK1 and URK1 and FUI1 and YND1 and BAT2 and BAT1 and XPT1 and XKS1 and GRE3 and XYL2 and ARE1 and YEH1 and YEH2 and AUS1 | -
4HGLSDm | 3.29836e-17 1 2 Diacylglycerol yeast specific C3540H6644O500 [cytosol] + 2.65861 3-(4-Hydroxyphenyl)pyruvate [cytosol] + 3-Methyl-2-oxobutanoate [cytosol] + 635.766 2-Oxoglutarate [mitochondrion] + 9.66862 ATP C10H12N5O13P3 [cytosol] + 0.343604 ATP C10H12N5O13P3 [nucleus] + 6.59673e-17 Decanoyl-CoA (n-C10:0CoA) [cytosol] + 1.97902e-16 Dodecanoyl-CoA (n-C12:0CoA) [cytosol] + 3.65861 L-Glutamate [cytosol] + 6.64794e-16 GTP C10H12N5O14P3 [cytosol] + 2651.59 H2O [cytosol] + 74.9891 H2O [extracellular space] + 21.3646 H+ [mitochondrion] + 5.81293 H+ [vacuole] + 19.8871 Hexadecenoyl-CoA (n-C16:1CoA) [cytosol] + 0.30362 Hexacosanoyl CoA n C260CoA C47H82N7O17P3S [cytosol] + 1.55995 NAD+ [cytosol] + NADPH [cytosol] + 21.3646 NADPH [mitochondrion] + 2.96853e-16 Octadecynoyl CoA n C182CoA C39H62N7O17P3S [cytosol] + 8.19775 Octadecenoyl-CoA (n-C18:1CoA) [cytosol] + 0.60724 Palmitoyl-CoA (n-C16:0CoA) [cytosol] + 94.0286 5-Phospho-alpha-D-ribose 1-diphosphate [cytosol] + 0.910861 Stearoyl-CoA (n-C18:0CoA) [cytosol] + 0.45543 Tetradecanoyl-CoA (n-C14:0CoA) [cytosol] + 1.45418e-15 L-Threonine [cytosol] + 21.3646 Oxidized thioredoxin [mitochondrion] + 59.6941 L-Tryptophan [cytosol] + 3.15433 L-Tyrosine [cytosol] + 0.343604 UMP C9H11N2O9P [nucleus] + 6.84482e-17 Uracil [cytosol] + 16.9816 Uridine [extracellular space] + 36.0254 UTP C9H11N2O15P3 [cytosol] + 635.766 L-Valine [mitochondrion] + 98.235 Xanthine [cytosol] + 40.5714 Xanthosine [extracellular space] + 1 D-Xylose [cytosol] + 8.32715e-14 D-Xylose [extracellular space] + 4.36842 Xylitol C5H12O5 [extracellular space] + 3.57466 D-Xylulose [cytosol] + 25.4918 Zymosterol ester yeast specific C1694H2993O101 [cytosol] + 0.749891 Zymosterol ester yeast specific C1694H2993O101 [extracellular space] ⇌ 1.45418e-15 2-Oxobutanoate [cytosol] + 635.766 3-Methyl-2-oxobutanoate [mitochondrion] + 9.66862 ADP C10H12N5O10P2 [cytosol] + 0.343604 ADP C10H12N5O10P2 [nucleus] + 3.65861 2-Oxoglutarate [cytosol] + 30.362 CoA [cytosol] + 6.64794e-16 GDP C10H12N5O11P2 [cytosol] + 635.766 L-Glutamate [mitochondrion] + 2665.49 H+ [cytosol] + 77.1302 H+ [extracellular space] + 51.5908 Hexadecanoate (n-C16:0) [cytosol] + 1.49978 Hexadecanoate (n-C16:0) [extracellular space] + 1689.6 Hexadecenoate (n-C16:1) [cytosol] + 49.1179 Hexadecenoate (n-C16:1) [extracellular space] + 25.7954 Hexacosanoate n C260 C26H51O2 [cytosol] + 0.749891 Hexacosanoate n C260 C26H51O2 [extracellular space] + 1.55995 NADH [cytosol] + NADP+ [cytosol] + 21.3646 NADP+ [mitochondrion] + 1.45418e-15 Ammonium [cytosol] + 77.3862 Octadecanoate (n-C18:0) [cytosol] + 2.24967 Octadecanoate (n-C18:0) [extracellular space] + 696.475 Octadecenoate (n-C18:1) [cytosol] + 20.2471 Octadecenoate (n-C18:1) [extracellular space] + 72.0507 Phosphate [cytosol] + 94.0286 Diphosphate [cytosol] + 21.3646 Reduced thioredoxin [mitochondrion] + 3.29836e-17 Triglyceride yeast specific C5160H9566O600 [cytosol] + 59.6941 L-Tryptophan [extracellular space] + 38.6931 Tetradecanoate (n-C14:0) [cytosol] + 1.12484 Tetradecanoate (n-C14:0) [extracellular space] + 5.81293 L-Tyrosine [vacuole] + 0.343604 UDP C9H11N2O12P2 [nucleus] + 40.5594 UMP C9H11N2O9P [cytosol] + 12.4476 Uridine [cytosol] + L-Valine [cytosol] + 4.20634 Xanthine [extracellular space] + 94.0286 Xanthosine 5'-phosphate [cytosol] + 40.5714 Xanthosine [cytosol] + 5.1346 D-Xylulose 5-phosphate [cytosol] + 3.80847 Xylitol C5H12O5 [cytosol] + 25.4918 Zymosterol C27H44O [cytosol] + 0.749891 Zymosterol C27H44O [extracellular space] | several | - | PUT2 and PUT2 and SRY1 and TRX3 and TRR2 and DGA1 and TAT2 and AAT2 and AVT1 and URA6 and FUR1 and URK1 and URK1 and FUI1 and YND1 and BAT2 and BAT1 and XPT1 and XKS1 and GRE3 and XYL2 and ARE1 and YEH1 and YEH2 and AUS1 | -
ADK4 | 9.13022e-17 1 2 Diacylglycerol yeast specific C3540H6644O500 [cytosol] + 12.6873 3-(4-Hydroxyphenyl)pyruvate [cytosol] + 3-Methyl-2-oxobutanoate [cytosol] + 1972.79 2-Oxoglutarate [mitochondrion] + AMP C10H12N5O7P [cytosol] + 58.9886 ATP C10H12N5O13P3 [cytosol] + 5.53431 ATP C10H12N5O13P3 [nucleus] + 1.82604e-16 Decanoyl-CoA (n-C10:0CoA) [cytosol] + 5.47813e-16 Dodecanoyl-CoA (n-C12:0CoA) [cytosol] + 13.6873 L-Glutamate [cytosol] + 9.14121e-16 GTP C10H12N5O14P3 [cytosol] + 64.2244 H2O [cytosol] + 7.31766 H2O [extracellular space] + 0.867937 H+ [mitochondrion] + 5.9579 H+ [vacuole] + 3.09769 Hexadecenoyl-CoA (n-C16:1CoA) [cytosol] + 0.047293 Hexacosanoyl CoA n C260CoA C47H82N7O17P3S [cytosol] + 0.0998503 NAD+ [cytosol] + 6.2129e-17 NADPH [cytosol] + 0.867937 NADPH [mitochondrion] + 8.2172e-16 Octadecynoyl CoA n C182CoA C39H62N7O17P3S [cytosol] + 1.27691 Octadecenoyl-CoA (n-C18:1CoA) [cytosol] + 0.0945861 Palmitoyl-CoA (n-C16:0CoA) [cytosol] + 8.53167e-14 5-Phospho-alpha-D-ribose 1-diphosphate [cytosol] + 0.141879 Stearoyl-CoA (n-C18:0CoA) [cytosol] + 0.0709396 Tetradecanoyl-CoA (n-C14:0CoA) [cytosol] + 4.9913e-16 L-Threonine [cytosol] + 0.867937 Oxidized thioredoxin [mitochondrion] + 9.10803 L-Tryptophan [cytosol] + 5.53431 UMP C9H11N2O9P [nucleus] + 5.15229e-17 Uracil [cytosol] + 48.5735 Uridine [cytosol] + 0.513747 Uridine [extracellular space] + 32.1122 UTP C9H11N2O15P3 [cytosol] + 1972.79 L-Valine [mitochondrion] + 21.1114 Xanthine [cytosol] + 7.78613e-19 Xanthosine [extracellular space] + 2.08621e-14 D-Xylose [extracellular space] + 26.5478 Xylitol C5H12O5 [extracellular space] + 8.80151 D-Xylulose [cytosol] + 0.047293 Zymosterol C27H44O [cytosol] + 0.0731766 Zymosterol ester yeast specific C1694H2993O101 [extracellular space] ⇌ 4.9913e-16 2-Oxobutanoate [cytosol] + 1972.79 3-Methyl-2-oxobutanoate [mitochondrion] + 59.9886 ADP C10H12N5O10P2 [cytosol] + 5.53431 ADP C10H12N5O10P2 [nucleus] + 13.6873 2-Oxoglutarate [cytosol] + 4.7293 CoA [cytosol] + 9.14121e-16 GDP C10H12N5O11P2 [cytosol] + 1972.79 L-Glutamate [mitochondrion] + 119.676 H+ [cytosol] + 15.9119 H+ [extracellular space] + 3.86535e-14 Hexadecanoate (n-C16:0) [cytosol] + 0.146353 Hexadecanoate (n-C16:0) [extracellular space] + 1.2659e-12 Hexadecenoate (n-C16:1) [cytosol] + 4.79307 Hexadecenoate (n-C16:1) [extracellular space] + 1.93268e-14 Hexacosanoate n C260 C26H51O2 [cytosol] + 0.0731766 Hexacosanoate n C260 C26H51O2 [extracellular space] + 0.0998503 NADH [cytosol] + 6.2129e-17 NADP+ [cytosol] + 0.867937 NADP+ [mitochondrion] + 4.9913e-16 Ammonium [cytosol] + 5.79803e-14 Octadecanoate (n-C18:0) [cytosol] + 0.21953 Octadecanoate (n-C18:0) [extracellular space] + 5.21823e-13 Octadecenoate (n-C18:1) [cytosol] + 1.97577 Octadecenoate (n-C18:1) [extracellular space] + 64.2244 Phosphate [cytosol] + 8.53167e-14 Diphosphate [cytosol] + 0.867937 Reduced thioredoxin [mitochondrion] + 9.13022e-17 Triglyceride yeast specific C5160H9566O600 [cytosol] + 9.10803 L-Tryptophan [extracellular space] + 2.89901e-14 Tetradecanoate (n-C14:0) [cytosol] + 0.109765 Tetradecanoate (n-C14:0) [extracellular space] + 6.72942 L-Tyrosine [cytosol] + 5.9579 L-Tyrosine [vacuole] + 5.53431 UDP C9H11N2O12P2 [nucleus] + 81.1995 UMP C9H11N2O9P [cytosol] + L-Valine [cytosol] + 21.1114 Xanthine [extracellular space] + 8.52651e-14 Xanthosine 5'-phosphate [cytosol] + 7.78613e-19 Xanthosine [cytosol] + 8.90136 D-Xylulose 5-phosphate [cytosol] + 2.08e-14 D-Xylose [cytosol] + 26.448 Xylitol C5H12O5 [cytosol] + 0.0731766 Zymosterol C27H44O [extracellular space] + 0.047293 Zymosterol ester yeast specific C1694H2993O101 [cytosol] | several | - | ADK1 and YNK1 and SRY1 and TRX3 and TRR2 and DGA1 and TAT2 and AAT2 and AVT1 and URA6 and FUR1 and URK1 and URK1 and FUI1 and YND1 and BAT2 and BAT1 and XPT1 and XKS1 and GRE3 and XYL2 and ARE1 and YEH1 and YEH2 and AUS1 | -
H+ exchange | 36914.4 3-(4-Hydroxyphenyl)pyruvate [cytosol] + 138.165 2-Oxoglutarate [mitochondrion] + 2.90454 ATP C10H12N5O13P3 [nucleus] + 36914.4 L-Glutamate [cytosol] + 5.37317 GTP C10H12N5O14P3 [cytosol] + 14.6877 H2O [cytosol] + 23.1041 H2O [extracellular space] + 3.11235 H+ [mitochondrion] + 1.3628e-14 NAD+ [cytosol] + 3.11235 NADPH [mitochondrion] + 19.9426 5-Phospho-alpha-D-ribose 1-diphosphate [cytosol] + 3.11235 Oxidized thioredoxin [mitochondrion] + 15.2109 L-Tryptophan [cytosol] + 2.90454 UMP C9H11N2O9P [nucleus] + 2.77556e-17 Uracil [cytosol] + 5.37317 Uridine [cytosol] + 138.165 L-Valine [mitochondrion] + 19.9426 Xanthine [cytosol] + 8.88178e-16 Xanthosine [extracellular space] + 3.61029 D-Xylose [extracellular space] + 3.93565 Xylitol C5H12O5 [extracellular space] + 0.146877 Zymosterol ester yeast specific C1694H2993O101 [cytosol] + 0.231041 Zymosterol ester yeast specific C1694H2993O101 [extracellular space] ⇌ 138.165 3-Methyl-2-oxobutanoate [mitochondrion] + 2.90454 ADP C10H12N5O10P2 [nucleus] + 36914.4 2-Oxoglutarate [cytosol] + 5.37317 GDP C10H12N5O11P2 [cytosol] + 138.165 L-Glutamate [mitochondrion] + 4.84994 H+ [cytosol] + 37.315 H+ [extracellular space] + 0.293753 Hexadecanoate (n-C16:0) [cytosol] + 0.462083 Hexadecanoate (n-C16:0) [extracellular space] + 9.62043 Hexadecenoate (n-C16:1) [cytosol] + 15.1332 Hexadecenoate (n-C16:1) [extracellular space] + 0.146877 Hexacosanoate n C260 C26H51O2 [cytosol] + 0.231041 Hexacosanoate n C260 C26H51O2 [extracellular space] + 1.3628e-14 NADH [cytosol] + 3.11235 NADP+ [mitochondrion] + 0.44063 Octadecanoate (n-C18:0) [cytosol] + 0.693124 Octadecanoate (n-C18:0) [extracellular space] + 3.96567 Octadecenoate (n-C18:1) [cytosol] + 6.23811 Octadecenoate (n-C18:1) [extracellular space] + 19.9426 Diphosphate [cytosol] + 3.11235 Reduced thioredoxin [mitochondrion] + 15.2109 L-Tryptophan [extracellular space] + 0.220315 Tetradecanoate (n-C14:0) [cytosol] + 0.346562 Tetradecanoate (n-C14:0) [extracellular space] + 36914.4 L-Tyrosine [cytosol] + 2.90454 UDP C9H11N2O12P2 [nucleus] + 5.37317 UMP C9H11N2O9P [cytosol] + 5.68434e-14 Xanthine [extracellular space] + 19.9426 Xanthosine 5'-phosphate [cytosol] + 8.88178e-16 Xanthosine [cytosol] + 3.61029 D-Xylose [cytosol] + 3.93565 Xylitol C5H12O5 [cytosol] + 1.3628e-14 D-Xylulose [cytosol] + 0.146877 Zymosterol C27H44O [cytosol] + 0.231041 Zymosterol C27H44O [extracellular space] | several | - | TRX3 and TRR2 and TAT2 and AAT2 and URA6 and FUR1 and URK1 and BAT1 and XPT1 and XYL2 and YEH1 and YEH2 and AUS1 | -